1262748.0 (lanl/friendlyNets): Streptomycin biosynthesis
Organism: Bacteroides sp. CAG:709
4 reactions and 4 genes.
The model file names no subsystems; reactions are grouped by the subsystem or pathway that their identifiers have in BiGG, VMH, KEGG or MetaCyc, so a group may be only a fragment of its pathway.

1. dTTP:alpha-D-glucose-1-phosphate thymidylyltransferase (rxn01675_c0), EC 2.7.7.24
   Glucose-1-phosphate + TTP → PPi + dTDPglucose  (cytosol)
   Genes: CDA96515.1

2. dTDPglucose 4,6-hydro-lyase (rxn01997_c0), EC 4.2.1.46
   dTDPglucose → H2O + dTDP-4-oxo-6-deoxy-D-glucose  (cytosol)
   Genes: CDA96513.1

3. dTDP-4-dehydro-6-deoxy-D-glucose 3,5-epimerase (rxn02000_c0), EC 5.1.3.13
   dTDP-4-oxo-6-deoxy-D-glucose ⇌ dTDP-4-oxo-L-rhamnose  (cytosol)
   Genes: CDA96512.1

4. dTDP-6-deoxy-L-mannose:NADP+ 4-oxidoreductase (rxn02003_c0), EC 1.1.1.133
   dTDP-rhamnose + NADP ⇌ NADPH + H+ + dTDP-4-oxo-L-rhamnose  (cytosol)
   Genes: CDA96514.1